# Cardiolipin Biosynthesis CL(8:0/8:0/a-21:0/a-25:0) (SMP0288704)

Organism: Homo sapiens
Category: Metabolite Pathway / Metabolic

## Description
Cardiolipin (CL) is an important component of the inner mitochondrial membrane where it constitutes about 20% of the total lipid composition. It is essential for the optimal function of numerous enzymes that are involved in mitochondrial energy metabolism (Wikipedia). Cardiolipin biosynthesis occurs mainly in the mitochondria, but there also exists an alternative synthesis route for CDP-diacylglycerol that takes place in the endoplasmic reticulum. This second route may supplement this pathway. All membrane-localized enzymes are coloured dark green in the image. First, dihydroxyacetone phosphate (or glycerone phosphate) from glycolysis is used by the cytosolic enzyme glycerol-3-phosphate dehydrogenase [NAD(+)] to synthesize sn-glycerol 3-phosphate. Second, the mitochondrial outer membrane enzyme glycerol-3-phosphate acyltransferase esterifies an acyl-group to the sn-1 position of sn-glycerol 3-phosphate to form 1-acyl-sn-glycerol 3-phosphate (lysophosphatidic acid or LPA). Third, the enzyme 1-acyl-sn-glycerol-3-phosphate acyltransferase converts LPA into phosphatidic acid (PA or 1,2-diacyl-sn-glycerol 3-phosphate) by esterifying an acyl-group to the sn-2 position of the glycerol backbone. PA is then transferred to the inner mitochondrial membrane to continue cardiolipin synthesis. Fourth, magnesium-dependent phosphatidate cytidylyltransferase catalyzes the conversion of PA into CDP-diacylglycerol. Fifth, CDP-diacylglycerol--glycerol-3-phosphate 3-phosphatidyltransferase synthesizes phosphatidylglycerophosphate (PGP). Sixth, phosphatidylglycerophosphatase and protein-tyrosine phosphatase dephosphorylates PGP to form phosphatidylglycerol (PG). Last, cardiolipin synthase catalyzes the synthesis of cardiolipin by transferring a phosphatidyl group from a second CDP-diacylglycerol to PG. It requires a divalent metal cation cofactor.

## Reactions among these elements
1. Dihydroxyacetone phosphate + NADH => Glycerol 3-phosphate + NAD; catalyst: Glycerol-3-phosphate dehydrogenase [NAD(+)], cytoplasmic (GPD1)
2. Octanoyl-CoA + Glycerol 3-phosphate => Coenzyme A + LysoPA(8:0/0:0); catalyst: Glycerol-3-phosphate acyltransferase (GPAM)
3. LysoPA(8:0/0:0) + Octanoyl-CoA => Coenzyme A + PA(8:0/8:0); catalyst: 1-Acyl-sn-glycerol-3-phosphate acyltransferase epsilon

## Proteins
Glycerol-3-phosphate dehydrogenase [NAD(+)], cytoplasmic (GPD1, P21695); 1-Acyl-sn-glycerol-3-phosphate acyltransferase epsilon (AGPAT5, Q9NUQ2); Phosphatidate cytidylyltransferase 2 (CDS2, O95674); CDP-diacylglycerol--glycerol-3-phosphate 3-phosphatidyltransferase, mitochondrial (PGS1, Q32NB8); Phosphatidylglycerophosphatase and protein-tyrosine phosphatase 1 (PTPMT1, Q8WUK0); Cardiolipin synthase (CRLS1, Q9UJA2); Glycerol-3-phosphate acyltransferase

## Genes in the diagram
GPAM

## Metabolites
CDP-DG(a-21:0/a-25:0); Coenzyme A; Cytidine monophosphate; Cytidine triphosphate; Dihydroxyacetone phosphate; Glycerol 3-phosphate; Hydrogen Ion; LysoPA(8:0/0:0); NAD; NADH; Octanoyl-CoA; PA(8:0/8:0); PG(16:0/16:0); Phosphate; Pyrophosphate; Water

## References
PMID 16678169, PMID 21173190, PMID 22409430, PMID 18238778, PMID 16460752, PMID 24549054, PMID 7772607, PMID 14702039, PMID 17974005